# Metabolic pathways - Streptomyces liangshanensis (part 2 of 8)
KEGG pathway slia01100
Organism: Streptomyces liangshanensis (Prokaryotes > Bacteria > Actinomycetota > Streptomyces)
The steps and any description are KEGG's general ones. This genome's genes are matched to them by orthology.

## Riboflavin biosynthesis, plants and bacteria, GTP => riboflavin/FMN/FAD (module M00125, complete in this genome)
5) New starting compound: D-Ribulose 5-phosphate <=> L-3,4-Dihydroxybutan-2-one 4-phosphate. D-Ribulose 5-phosphate <=> L-3,4-Dihydroxybutan-2-one 4-phosphate + Formate (R07281, EC 4.1.99.12). Catalysed by 3,4-dihydroxy 2-butanone 4-phosphate synthase / GTP cyclohydrolase II: ribA, HA039_28995.
6) 5-Amino-6-(1-D-ribitylamino)uracil + L-3,4-Dihydroxybutan-2-one 4-phosphate <=> 6,7-Dimethyl-8-(D-ribityl)lumazine. 5-Amino-6-(1-D-ribitylamino)uracil + L-3,4-Dihydroxybutan-2-one 4-phosphate <=> 6,7-Dimethyl-8-(D-ribityl)lumazine + 2 H2O + Orthophosphate (R04457, EC 2.5.1.78). Catalysed by 6,7-dimethyl-8-ribityllumazine synthase: HA039_29000.
7) 6,7-Dimethyl-8-(D-ribityl)lumazine <=> Riboflavin. 2 6,7-Dimethyl-8-(D-ribityl)lumazine <=> Riboflavin + 5-Amino-6-(1-D-ribitylamino)uracil (R00066, EC 2.5.1.9). Catalysed by riboflavin synthase: HA039_28985.
8) Riboflavin <=> FMN. ATP + Riboflavin <=> ADP + FMN (R00549, EC 2.7.1.26). Catalysed by riboflavin kinase / FMN adenylyltransferase: HA039_08705.
9) FMN <=> FAD. ATP + FMN <=> Diphosphate + FAD (R00161, EC 2.7.7.2). Catalysed by riboflavin kinase / FMN adenylyltransferase: HA039_08705.

## Gluconeogenesis, oxaloacetate => fructose-6P (module M00003, complete in this genome)
1) Oxaloacetate <=> Phosphoenolpyruvate. GTP + Oxaloacetate <=> GDP + Phosphoenolpyruvate + CO2 (R00431, EC 4.1.1.32). Catalysed by phosphoenolpyruvate carboxykinase (GTP): HA039_11970. Alternatively: ITP + Oxaloacetate <=> IDP + Phosphoenolpyruvate + CO2 (R00726, EC 4.1.1.32). Catalysed by phosphoenolpyruvate carboxykinase (GTP): HA039_11970.
2) Phosphoenolpyruvate <=> 2-Phospho-D-glycerate. Reaction R00658 (eno), as in step 9 of module M00001.
3) 2-Phospho-D-glycerate <=> 3-Phospho-D-glycerate. Reaction R01518 (HA039_18970), as in step 8 of module M00001.
4) 3-Phospho-D-glycerate <=> 3-Phospho-D-glyceroyl phosphate. Reaction R01512 (HA039_26340), as in step 7 of module M00001.
5) 3-Phospho-D-glyceroyl phosphate <=> D-Glyceraldehyde 3-phosphate. Reaction R01061 (gap), as in step 6 of module M00001.
6) D-Glyceraldehyde 3-phosphate <=> Glycerone phosphate. Reaction R01015 (HA039_26345), as in step 5 of module M00001.
7) Glycerone phosphate + D-Glyceraldehyde 3-phosphate <=> D-Fructose 1,6-bisphosphate. Reaction R01068 (fbaA, HA039_19310), as in step 4 of module M00001.
8) D-Fructose 1,6-bisphosphate <=> D-Fructose 6-phosphate. D-Fructose 1,6-bisphosphate + H2O <=> D-Fructose 6-phosphate + Orthophosphate (R00762, EC 3.1.3.11). Catalysed by fructose-1,6-bisphosphatase II: glpX (HA039_11650).

## C5 isoprenoid biosynthesis, non-mevalonate pathway (module M00096, complete in this genome)
1) D-Glyceraldehyde 3-phosphate + Pyruvate <=> 1-Deoxy-D-xylulose 5-phosphate. Pyruvate + D-Glyceraldehyde 3-phosphate <=> 1-Deoxy-D-xylulose 5-phosphate + CO2 (R05636, EC 2.2.1.7). Catalysed by 1-deoxy-D-xylulose-5-phosphate synthase: HA039_07030.
2) 1-Deoxy-D-xylulose 5-phosphate <=> 2-C-Methyl-D-erythritol 4-phosphate. 2-C-Methyl-D-erythritol 4-phosphate + NADP+ <=> 1-Deoxy-D-xylulose 5-phosphate + NADPH + H+ (R05688, EC 1.1.1.267). Catalysed by 1-deoxy-D-xylulose-5-phosphate reductoisomerase: HA039_08785.
3) 2-C-Methyl-D-erythritol 4-phosphate <=> 4-(Cytidine 5'-diphospho)-2-C-methyl-D-erythritol. 2-C-Methyl-D-erythritol 4-phosphate + CTP <=> 4-(Cytidine 5'-diphospho)-2-C-methyl-D-erythritol + Diphosphate (R05633, EC 2.7.7.60). Catalysed by 2-C-methyl-D-erythritol 4-phosphate cytidylyltransferase: HA039_19065.
4) 4-(Cytidine 5'-diphospho)-2-C-methyl-D-erythritol <=> 2-Phospho-4-(cytidine 5'-diphospho)-2-C-methyl-D-erythritol. 4-(Cytidine 5'-diphospho)-2-C-methyl-D-erythritol + ATP <=> 2-Phospho-4-(cytidine 5'-diphospho)-2-C-methyl-D-erythritol + ADP (R05634, EC 2.7.1.148). Catalysed by 4-diphosphocytidyl-2-C-methyl-D-erythritol kinase: HA039_20840.
5) 2-Phospho-4-(cytidine 5'-diphospho)-2-C-methyl-D-erythritol <=> 2-C-Methyl-D-erythritol 2,4-cyclodiphosphate. 2-Phospho-4-(cytidine 5'-diphospho)-2-C-methyl-D-erythritol <=> 2-C-Methyl-D-erythritol 2,4-cyclodiphosphate + CMP (R05637, EC 4.6.1.12). Catalysed by 2-C-methyl-D-erythritol 2,4-cyclodiphosphate synthase: HA039_19070.
6) 2-C-Methyl-D-erythritol 2,4-cyclodiphosphate <=> 1-Hydroxy-2-methyl-2-butenyl 4-diphosphate. 2-C-Methyl-D-erythritol 2,4-cyclodiphosphate + 2 Reduced ferredoxin <=> 1-Hydroxy-2-methyl-2-butenyl 4-diphosphate + H2O + 2 Oxidized ferredoxin (R08689, EC 1.17.7.1). Catalysed by (E)-4-hydroxy-3-methylbut-2-enyl-diphosphate synthase: ispG (HA039_08775). Alternatively: 1-Hydroxy-2-methyl-2-butenyl 4-diphosphate + H2O + Oxidized flavodoxin <=> 2-C-Methyl-D-erythritol 2,4-cyclodiphosphate + Reduced flavodoxin (R10859, EC 1.17.7.3). Catalysed by (E)-4-hydroxy-3-methylbut-2-enyl-diphosphate synthase: ispG.
7) 1-Hydroxy-2-methyl-2-butenyl 4-diphosphate <=> Isopentenyl diphosphate. 1-Hydroxy-2-methyl-2-butenyl 4-diphosphate + 2 Reduced ferredoxin + 2 H+ <=> Isopentenyl diphosphate + 2 Oxidized ferredoxin + H2O (R05884, EC 1.17.7.4). Catalysed by 4-hydroxy-3-methylbut-2-en-1-yl diphosphate reductase: HA039_11625, HA039_14550.
8) Isopentenyl diphosphate <=> Dimethylallyl diphosphate (R01123, EC 5.3.3.2). Catalysed by isopentenyl-diphosphate Delta-isomerase: idi (HA039_04360).

## Type II polyketide backbone biosynthesis, acyl-CoA + malonyl-CoA => polyketide (module M00778, complete in this genome)
1) Malonyl-CoA <=> 3,5,7,9,11,13,15-Heptaoxo-hexadecanoyl-[acp]. 8 Malonyl-CoA + Acyl-carrier protein <=> 3,5,7,9,11,13,15-Heptaoxo-hexadecanoyl-[acp] + 8 CO2 + 8 CoA (R09258, EC 2.3.1.-). Catalysed by minimal PKS ketosynthase (KS/KS alpha): HA039_05715; minimal PKS chain-length factor (CLF/KS beta): HA039_05720; minimal PKS acyl carrier protein: HA039_05730.
2) 3,5,7,9,11,13,15-Heptaoxo-hexadecanoyl-[acp] <=> 7,9,12-Octaketide intermediate 1 (R09259). Catalysed by minimal PKS ketosynthase (KS/KS alpha): HA039_05715; minimal PKS chain-length factor (CLF/KS beta): HA039_05720; minimal PKS acyl carrier protein: HA039_05730.
3) 7,9,12-Octaketide intermediate 1 <=> 7,9,12-Octaketide intermediate 2. 7,9,12-Octaketide intermediate 1 + NADPH + H+ <=> 7,9,12-Octaketide intermediate 2 + NADP+ (R09262, EC 1.1.1.-). Catalysed by ketoreductase: fabG (HA039_01270), HA039_05700.
4) 7,9,12-Octaketide intermediate 2 <=> 7,9,12-Octaketide intermediate 3. Reaction R09265. No gene is listed for this step.
5) 7,9,12-Octaketide intermediate 3 <=> Octaketide bicyclic intermediate. 7,9,12-Octaketide intermediate 3 <=> Octaketide bicyclic intermediate + H2O (R09305, EC 4.-.-.-). Catalysed by cyclase: HA039_05705, HA039_27610.
6) From the substrate of step 1: Malonamoyl-[acyl-carrier protein] + Malonyl-CoA <=> 18-Carbamoyl-3,5,7,9,11,13,15,17-octaoxooctadecanoyl-[acp]. Malonamoyl-[acyl-carrier protein] + 8 Malonyl-CoA <=> 18-Carbamoyl-3,5,7,9,11,13,15,17-octaoxooctadecanoyl-[acp] + 8 CO2 + 8 CoA (R11516, EC 2.3.1.260). Catalysed by minimal PKS ketosynthase (KS/KS alpha): HA039_05715; minimal PKS chain-length factor (CLF/KS beta): HA039_05720; minimal PKS acyl carrier protein: HA039_05730.
7) 18-Carbamoyl-3,5,7,9,11,13,15,17-octaoxooctadecanoyl-[acp] <=> C-9 Reduced nonaketamide. 18-Carbamoyl-3,5,7,9,11,13,15,17-octaoxooctadecanoyl-[acp] + NADPH + H+ <=> C-9 Reduced nonaketamide + NADP+ (R06642, EC 1.1.1.-). Catalysed by ketoreductase: fabG, HA039_05700.
8) C-9 Reduced nonaketamide <=> Nonaketamide monocyclic intermediate. Reaction R09187. No gene is listed for this step.
9) Nonaketamide monocyclic intermediate <=> Nonaketamide tricyclic intermediate. Reaction R09188. No gene is listed for this step.
10) From the substrate of step 6: Malonyl-CoA <=> 3,5,7,9,11,13,15,17,19-Nonaoxo-eicosanoyl-[acp]. 10 Malonyl-CoA + Acyl-carrier protein <=> 3,5,7,9,11,13,15,17,19-Nonaoxo-eicosanoyl-[acp] + 10 CO2 + 10 CoA (R06643, EC 2.3.1.235, 2.3.1.-). Catalysed by minimal PKS ketosynthase (KS/KS alpha): HA039_05715; minimal PKS chain-length factor (CLF/KS beta): HA039_05720; minimal PKS acyl carrier protein: HA039_05730.
11) 3,5,7,9,11,13,15,17,19-Nonaoxo-eicosanoyl-[acp] <=> 7,9,12-Decaketide intermediate 1. Reaction R09260. No gene is listed for this step.
12) 7,9,12-Decaketide intermediate 1 <=> 7,9,12-Decaketide intermediate 2. 7,9,12-Decaketide intermediate 1 + NADPH + H+ <=> 7,9,12-Decaketide intermediate 2 + NADP+ (R09263, EC 1.1.1.-). Catalysed by ketoreductase: fabG, HA039_05700.
13) 7,9,12-Decaketide intermediate 2 <=> 7,9,12-Decaketide intermediate 3. Reaction R09266. No gene is listed for this step.
14) 7,9,12-Decaketide intermediate 3 <=> Deoxynogalonate. Reaction R09325. No gene is listed for this step.
15) From the product of step 10: 3,5,7,9,11,13,15,17,19-Nonaoxo-eicosanoyl-[acp] <=> 7,12-Decaketide intermediate 1. 3,5,7,9,11,13,15,17,19-Nonaoxo-eicosanoyl-[acp] <=> 7,12-Decaketide intermediate 1 + H2O (R09268, EC 4.2.1.-). Catalysed by C7-C12 aromatase (ARO/CYC): HA039_05735.
16) 7,12-Decaketide intermediate 1 <=> Decaketide tricyclic intermediate. Reaction R09350. No gene is listed for this step.
17) From the product of step 10: 3,5,7,9,11,13,15,17,19-Nonaoxo-eicosanoyl-[acp] <=> 9,14-Decaketide intermediate 1. Reaction R09269. No gene is listed for this step.

## Heme biosynthesis, bacteria, glutamyl-tRNA => coproporphyrin III => heme (module M00926, complete in this genome)
1) L-Glutamyl-tRNA(Glu) <=> (S)-4-Amino-5-oxopentanoate. Reaction R04109 (HA039_14335), as in step 2 of module M00121.
2) (S)-4-Amino-5-oxopentanoate <=> 5-Aminolevulinate. Reaction R02272 (hemL, HA039_21005), as in step 3 of module M00121.
3) 5-Aminolevulinate <=> Porphobilinogen. Reaction R00036 (hemB), as in step 4 of module M00121.
4) Porphobilinogen <=> Hydroxymethylbilane. Reaction R00084 (hemC), as in step 5 of module M00121.
5) Hydroxymethylbilane <=> Uroporphyrinogen III. Reaction R03165 (HA039_21890, HA039_14325), as in step 6 of module M00121.
6) Uroporphyrinogen III <=> Coproporphyrinogen III. Reaction R03197 (hemE), as in step 7 of module M00121.
7) Coproporphyrinogen III <=> Coproporphyrin III. Coproporphyrinogen III + 3 Oxygen <=> Coproporphyrin III + 3 Hydrogen peroxide (R04178, EC 1.3.3.15). Catalysed by protoporphyrinogen/coproporphyrinogen III oxidase: hemG.
8) Coproporphyrin III <=> Fe-coproporphyrin III. Fe-coproporphyrin III + 2 H+ <=> Coproporphyrin III + Fe2+ (R11329, EC 4.99.1.9). Catalysed by protoporphyrin/coproporphyrin ferrochelatase: HA039_07925.
9) Fe-coproporphyrin III <=> Heme. Fe-coproporphyrin III + 2 Hydrogen peroxide <=> Heme + 2 CO2 + 4 H2O (R11522, EC 1.3.98.5). Catalysed by hydrogen peroxide-dependent heme synthase: HA039_06960.

## Deoxyribonucleotide biosynthesis, ADP/GDP/CDP/UDP => dATP/dGTP/dCTP/dUTP (module M00053, complete in this genome)
1) ADP <=> dADP. dADP + Thioredoxin disulfide + H2O <=> Thioredoxin + ADP (R02017, EC 1.17.4.1). Catalysed by ribonucleoside-diphosphate reductase alpha chain: HA039_08230, HA039_10875; ribonucleoside-diphosphate reductase beta chain: HA039_10880.
2) dADP <=> dATP. ATP + dADP <=> ADP + dATP (R01137, EC 2.7.4.6). Catalysed by nucleoside-diphosphate kinase: ndk (HA039_23405).
3) New starting compound: GDP <=> dGDP. dGDP + Thioredoxin disulfide + H2O <=> GDP + Thioredoxin (R02019, EC 1.17.4.1). Catalysed by ribonucleoside-diphosphate reductase alpha chain: HA039_08230, HA039_10875; ribonucleoside-diphosphate reductase beta chain: HA039_10880.
4) dGDP <=> dGTP. ATP + dGDP <=> ADP + dGTP (R01857, EC 2.7.4.6). Catalysed by nucleoside-diphosphate kinase: ndk.
5) New starting compound: CDP <=> dCDP. dCDP + Thioredoxin disulfide + H2O <=> Thioredoxin + CDP (R02024, EC 1.17.4.1). Catalysed by ribonucleoside-diphosphate reductase alpha chain: HA039_08230, HA039_10875; ribonucleoside-diphosphate reductase beta chain: HA039_10880.
6) dCDP <=> dCTP. ATP + dCDP <=> ADP + dCTP (R02326, EC 2.7.4.6). Catalysed by nucleoside-diphosphate kinase: ndk.
7) New starting compound: UDP <=> dUDP. dUDP + Thioredoxin disulfide + H2O <=> Thioredoxin + UDP (R02018, EC 1.17.4.1). Catalysed by ribonucleoside-diphosphate reductase alpha chain: HA039_08230, HA039_10875; ribonucleoside-diphosphate reductase beta chain: HA039_10880.
8) dUDP <=> dUTP. ATP + dUDP <=> ADP + dUTP (R02331, EC 2.7.4.6). Catalysed by nucleoside-diphosphate kinase: ndk.

## Siroheme biosynthesis, glutamyl-tRNA => siroheme (module M00846, complete in this genome)
1) L-Glutamyl-tRNA(Glu) <=> (S)-4-Amino-5-oxopentanoate. Reaction R04109 (HA039_14335), as in step 2 of module M00121.
2) (S)-4-Amino-5-oxopentanoate <=> 5-Aminolevulinate. Reaction R02272 (hemL, HA039_21005), as in step 3 of module M00121.
3) 5-Aminolevulinate <=> Porphobilinogen. Reaction R00036 (hemB), as in step 4 of module M00121.
4) Porphobilinogen <=> Hydroxymethylbilane. Reaction R00084 (hemC), as in step 5 of module M00121.
5) Hydroxymethylbilane <=> Uroporphyrinogen III. Reaction R03165 (HA039_21890, HA039_14325), as in step 6 of module M00121.
6) Uroporphyrinogen III <=> Precorrin 2. 2 S-Adenosyl-L-methionine + Uroporphyrinogen III <=> 2 S-Adenosyl-L-homocysteine + Precorrin 2 (R03194, EC 2.1.1.107). Catalysed by uroporphyrin-III C-methyltransferase / precorrin-2 dehydrogenase / sirohydrochlorin ferrochelatase: cobA (HA039_28480); uroporphyrinogen III methyltransferase / synthase: HA039_14325.
7) Precorrin 2 <=> Sirohydrochlorin. Precorrin 2 + NAD+ <=> Sirohydrochlorin + NADH + H+ (R03947, EC 1.3.1.76). Catalysed by uroporphyrin-III C-methyltransferase / precorrin-2 dehydrogenase / sirohydrochlorin ferrochelatase: cobA.
8) Sirohydrochlorin <=> Siroheme. Siroheme + 2 H+ <=> Fe2+ + Sirohydrochlorin (R02864, EC 4.99.1.4). Catalysed by uroporphyrin-III C-methyltransferase / precorrin-2 dehydrogenase / sirohydrochlorin ferrochelatase: cobA.

## UDP-MurNAc biosynthesis, Fru-6P => UDP-MurNAc (module M00995, complete in this genome)
1) D-Fructose 6-phosphate <=> D-Glucosamine 6-phosphate. L-Glutamine + D-Fructose 6-phosphate <=> L-Glutamate + D-Glucosamine 6-phosphate (R00768, EC 2.6.1.16). Catalysed by glutamine---fructose-6-phosphate transaminase (isomerizing): HA039_03330, glmS (HA039_13210), glmS (HA039_22730).
2) D-Glucosamine 6-phosphate <=> alpha-D-Glucosamine 1-phosphate. alpha-D-Glucosamine 1-phosphate <=> D-Glucosamine 6-phosphate (R02060, EC 5.4.2.10). Catalysed by phosphoglucosamine mutase: HA039_13235.
3) alpha-D-Glucosamine 1-phosphate <=> N-Acetyl-alpha-D-glucosamine 1-phosphate. Acetyl-CoA + alpha-D-Glucosamine 1-phosphate <=> CoA + N-Acetyl-alpha-D-glucosamine 1-phosphate (R05332, EC 2.3.1.157). Catalysed by bifunctional UDP-N-acetylglucosamine pyrophosphorylase / glucosamine-1-phosphate N-acetyltransferase: glmU (HA039_20960).
4) N-Acetyl-alpha-D-glucosamine 1-phosphate <=> UDP-N-acetyl-alpha-D-glucosamine. UTP + N-Acetyl-alpha-D-glucosamine 1-phosphate <=> Diphosphate + UDP-N-acetyl-alpha-D-glucosamine (R00416, EC 2.7.7.23). Catalysed by bifunctional UDP-N-acetylglucosamine pyrophosphorylase / glucosamine-1-phosphate N-acetyltransferase: glmU.
5) UDP-N-acetyl-alpha-D-glucosamine <=> UDP-N-acetyl-3-(1-carboxyvinyl)-D-glucosamine. Phosphoenolpyruvate + UDP-N-acetyl-alpha-D-glucosamine <=> UDP-N-acetyl-3-(1-carboxyvinyl)-D-glucosamine + Orthophosphate (R00660, EC 2.5.1.7). Catalysed by UDP-N-acetylglucosamine 1-carboxyvinyltransferase: HA039_07170, murA (HA039_21925).
6) UDP-N-acetyl-3-(1-carboxyvinyl)-D-glucosamine <=> UDP-N-acetylmuramate. UDP-N-acetylmuramate + NAD+ <=> UDP-N-acetyl-3-(1-carboxyvinyl)-D-glucosamine + NADH + H+ (R03191, EC 1.3.1.98). Catalysed by UDP-N-acetylmuramate dehydrogenase: HA039_13570. Alternatively: UDP-N-acetylmuramate + NADP+ <=> UDP-N-acetyl-3-(1-carboxyvinyl)-D-glucosamine + NADPH + H+ (R03192, EC 1.3.1.98). Catalysed by UDP-N-acetylmuramate dehydrogenase: HA039_13570.

## Tryptophan biosynthesis, chorismate => tryptophan (module M00023, complete in this genome)
1) Chorismate <=> Anthranilate. Chorismate + Ammonia <=> Anthranilate + Pyruvate + H2O (R00985, EC 4.1.3.27). Catalysed by anthranilate synthase component I: HA039_12495, HA039_20525, HA039_25845; anthranilate synthase component II: HA039_12500, HA039_20530. Alternatively: Chorismate + L-Glutamine <=> Anthranilate + Pyruvate + L-Glutamate (R00986, EC 4.1.3.27). Catalysed by anthranilate synthase component I: HA039_12495, HA039_20525, HA039_25845; anthranilate synthase component II: HA039_12500, HA039_20530.
2) Anthranilate <=> N-(5-Phospho-D-ribosyl)anthranilate. N-(5-Phospho-D-ribosyl)anthranilate + Diphosphate <=> Anthranilate + 5-Phospho-alpha-D-ribose 1-diphosphate (R01073, EC 2.4.2.18). Catalysed by anthranilate phosphoribosyltransferase: HA039_01170, trpD (HA039_20545), trpD (HA039_25365).
3) N-(5-Phospho-D-ribosyl)anthranilate <=> 1-(2-Carboxyphenylamino)-1-deoxy-D-ribulose 5-phosphate (R03509, EC 5.3.1.24). Catalysed by phosphoribosylanthranilate isomerase: HA039_01150; phosphoribosyl isomerase A: priA.
4) 1-(2-Carboxyphenylamino)-1-deoxy-D-ribulose 5-phosphate <=> Indoleglycerol phosphate. 1-(2-Carboxyphenylamino)-1-deoxy-D-ribulose 5-phosphate <=> Indoleglycerol phosphate + CO2 + H2O (R03508, EC 4.1.1.48). Catalysed by indole-3-glycerol phosphate synthase: HA039_01145, trpC (HA039_25865).
5) Indoleglycerol phosphate <=> L-Tryptophan. L-Serine + Indoleglycerol phosphate <=> L-Tryptophan + D-Glyceraldehyde 3-phosphate + H2O (R02722, EC 4.2.1.20). Catalysed by tryptophan synthase alpha chain: trpA (HA039_01165), HA039_25880; tryptophan synthase beta chain: trpB (HA039_25875); tryptophan synthase beta chain: HA039_12520.

## Menaquinone biosynthesis, futalosine pathway (module M00930, complete in this genome)
1) Chorismate <=> 3-[(1-Carboxyvinyl)oxy]benzoate. Chorismate <=> 3-[(1-Carboxyvinyl)oxy]benzoate + H2O (R10666, EC 4.2.1.151). Catalysed by chorismate dehydratase: HA039_13960.
2) 3-[(1-Carboxyvinyl)oxy]benzoate <=> 6-Amino-6-deoxyfutalosine. S-Adenosyl-L-methionine + 3-[(1-Carboxyvinyl)oxy]benzoate + H2O <=> 6-Amino-6-deoxyfutalosine + L-Methionine + HCO3- (R10667, EC 2.5.1.120). Catalysed by aminodeoxyfutalosine synthase: mqnE (HA039_13980).
3) 6-Amino-6-deoxyfutalosine <=> Futalosine. 6-Amino-6-deoxyfutalosine + H2O <=> Futalosine + Ammonia (R10695, EC 3.5.4.40). Catalysed by aminodeoxyfutalosine deaminase: HA039_08885.
4) Futalosine <=> Dehypoxanthine futalosine. Futalosine + H2O <=> Dehypoxanthine futalosine + Hypoxanthine (R08587, EC 3.2.2.26). Catalysed by futalosine hydrolase: HA039_19535.
5) Dehypoxanthine futalosine <=> Cyclic dehypoxanthine futalosine. Dehypoxanthine futalosine + S-Adenosyl-L-methionine <=> Cyclic dehypoxanthine futalosine + 5'-Deoxyadenosine + L-Methionine (R08588, EC 1.21.98.1). Catalysed by cyclic dehypoxanthinyl futalosine synthase: mqnC (HA039_13950).
6) Cyclic dehypoxanthine futalosine <=> 1,4-Dihydroxy-6-naphthoate. Cyclic dehypoxanthine futalosine <=> 1,4-Dihydroxy-6-naphthoate + Glycerone (R08589, EC 4.1.99.29). Catalysed by 5,8-dihydroxy-2-naphthoate synthase: HA039_19530.

## Ornithine biosynthesis, glutamate => ornithine (module M00028, complete in this genome)
1) L-Glutamate <=> N-Acetyl-L-glutamate. Acetyl-CoA + L-Glutamate <=> CoA + N-Acetyl-L-glutamate (R00259, EC 2.3.1.1). Catalysed by amino-acid N-acetyltransferase: HA039_14630; glutamate N-acetyltransferase / amino-acid N-acetyltransferase: argJ (HA039_28345); N-acetylglutamate synthase: HA039_11375.
2) N-Acetyl-L-glutamate <=> N-Acetyl-L-glutamate 5-phosphate. ATP + N-Acetyl-L-glutamate <=> ADP + N-Acetyl-L-glutamate 5-phosphate (R02649, EC 2.7.2.8). Catalysed by acetylglutamate kinase: argB (HA039_30165).
3) N-Acetyl-L-glutamate 5-phosphate <=> N-Acetyl-L-glutamate 5-semialdehyde. N-Acetyl-L-glutamate 5-semialdehyde + Orthophosphate + NADP+ <=> N-Acetyl-L-glutamate 5-phosphate + NADPH + H+ (R03443, EC 1.2.1.38). Catalysed by N-acetyl-gamma-glutamyl-phosphate reductase: HA039_28340.
4) N-Acetyl-L-glutamate 5-semialdehyde <=> N-Acetylornithine. N-Acetylornithine + 2-Oxoglutarate <=> N-Acetyl-L-glutamate 5-semialdehyde + L-Glutamate (R02283, EC 2.6.1.11). Catalysed by acetylornithine/N-succinyldiaminopimelate aminotransferase: HA039_28355.
5) N-Acetylornithine <=> L-Ornithine. N-Acetylornithine + L-Glutamate <=> L-Ornithine + N-Acetyl-L-glutamate (R02282, EC 2.3.1.35). Catalysed by glutamate N-acetyltransferase / amino-acid N-acetyltransferase: argJ.

## Guanine ribonucleotide biosynthesis, IMP => GDP,GTP (module M00050, complete in this genome)
1) IMP <=> Xanthosine 5'-phosphate. IMP + NAD+ + H2O <=> Xanthosine 5'-phosphate + NADH + H+ (R01130, EC 1.1.1.205). Catalysed by IMP dehydrogenase: HA039_12975, guaB (HA039_12980).
2) Xanthosine 5'-phosphate <=> GMP. ATP + Xanthosine 5'-phosphate + Ammonia <=> AMP + Diphosphate + GMP (R01230, EC 6.3.5.2). Catalysed by GMP synthase (glutamine-hydrolysing): guaA (HA039_12915). Alternatively: ATP + Xanthosine 5'-phosphate + L-Glutamine + H2O <=> AMP + Diphosphate + GMP + L-Glutamate (R01231, EC 6.3.5.2). Catalysed by GMP synthase (glutamine-hydrolysing): guaA.
3) GMP <=> GDP. ATP + GMP <=> ADP + GDP (R00332, EC 2.7.4.8). Catalysed by guanylate kinase: gmk (HA039_28865).
4) GDP <=> GTP. ATP + GDP <=> ADP + GTP (R00330, EC 2.7.4.6). Catalysed by nucleoside-diphosphate kinase: ndk.

## Pyrimidine ribonucleotide biosynthesis, UMP => UDP/UTP,CDP/CTP (module M00052, complete in this genome)
1) UMP <=> UDP. ATP + UMP <=> ADP + UDP (R00158, EC 2.7.4.22). Catalysed by uridylate kinase: HA039_08975.
2) UDP <=> UTP. ATP + UDP <=> ADP + UTP (R00156, EC 2.7.4.6). Catalysed by nucleoside-diphosphate kinase: ndk.
3) UTP <=> CTP. ATP + UTP + Ammonia <=> ADP + Orthophosphate + CTP (R00571, EC 6.3.4.2). Catalysed by CTP synthase: HA039_27085. Alternatively: ATP + UTP + L-Glutamine + H2O <=> ADP + Orthophosphate + CTP + L-Glutamate (R00573, EC 6.3.4.2). Catalysed by CTP synthase: HA039_27085.
4) CTP <=> CDP. ATP + CDP <=> ADP + CTP (R00570, EC 2.7.4.6). Catalysed by nucleoside-diphosphate kinase: ndk.

## NAD biosynthesis, aspartate => quinolinate => NAD (module M00115, complete in this genome)
1) L-Aspartate <=> Iminoaspartate. L-Aspartate + Oxygen <=> Iminoaspartate + Hydrogen peroxide (R00481, EC 1.4.3.16). Catalysed by L-aspartate oxidase: HA039_14660.
2) Iminoaspartate <=> Quinolinate. Quinolinate + 2 H2O + Orthophosphate <=> Iminoaspartate + Glycerone phosphate (R04292, EC 2.5.1.72). Catalysed by quinolinate synthase: nadA (HA039_25290).
3) Quinolinate <=> Nicotinate D-ribonucleotide. Nicotinate D-ribonucleotide + Diphosphate + CO2 <=> Quinolinate + 5-Phospho-alpha-D-ribose 1-diphosphate (R03348, EC 2.4.2.19). Catalysed by nicotinate-nucleotide pyrophosphorylase (carboxylating): HA039_14655.
4) Nicotinate D-ribonucleotide <=> Deamino-NAD+. ATP + Nicotinate D-ribonucleotide <=> Diphosphate + Deamino-NAD+ (R03005, EC 2.7.7.1, 2.7.7.18). Catalysed by nicotinate-nucleotide adenylyltransferase: HA039_23590; HTH-type transcriptional regulator, transcriptional repressor of NAD biosynthesis genes: HA039_27135.
5) Deamino-NAD+ <=> NAD+. ATP + Deamino-NAD+ + L-Glutamine + H2O <=> AMP + Diphosphate + NAD+ + L-Glutamate (R00257, EC 6.3.5.1). Catalysed by NAD+ synthase (glutamine-hydrolysing): HA039_24865.

## Coenzyme A biosynthesis, pantothenate => CoA (module M00120, complete in this genome)
1) Pantothenate <=> D-4'-Phosphopantothenate. ATP + Pantothenate <=> ADP + D-4'-Phosphopantothenate (R03018, EC 2.7.1.33). Catalysed by type I pantothenate kinase: HA039_13230; type III pantothenate kinase: HA039_14650.
2) D-4'-Phosphopantothenate <=> (R)-4'-Phosphopantothenoyl-L-cysteine. CTP + D-4'-Phosphopantothenate + L-Cysteine <=> CMP + Diphosphate + (R)-4'-Phosphopantothenoyl-L-cysteine (R04231, EC 6.3.2.5). Catalysed by phosphopantothenoylcysteine decarboxylase / phosphopantothenate---cysteine ligase: coaBC (HA039_28875).
3) (R)-4'-Phosphopantothenoyl-L-cysteine <=> Pantetheine 4'-phosphate. (R)-4'-Phosphopantothenoyl-L-cysteine <=> Pantetheine 4'-phosphate + CO2 (R03269, EC 4.1.1.36). Catalysed by phosphopantothenoylcysteine decarboxylase / phosphopantothenate---cysteine ligase: coaBC.
4) Pantetheine 4'-phosphate <=> Dephospho-CoA. ATP + Pantetheine 4'-phosphate <=> Diphosphate + Dephospho-CoA (R03035, EC 2.7.7.3). Catalysed by pantetheine-phosphate adenylyltransferase: coaD (HA039_09175).
5) Dephospho-CoA <=> CoA. ATP + Dephospho-CoA <=> ADP + CoA (R00130, EC 2.7.1.24). Catalysed by dephospho-CoA kinase: HA039_26140.

## Biotin biosynthesis, pimeloyl-ACP/CoA => biotin (module M00123, complete in this genome)
1) Pimeloyl-[acyl-carrier protein] <=> 8-Amino-7-oxononanoate. Pimeloyl-[acyl-carrier protein] + L-Alanine <=> 8-Amino-7-oxononanoate + Acyl-carrier protein + CO2 (R10124, EC 2.3.1.47). Catalysed by 8-amino-7-oxononanoate synthase: HA039_01195, HA039_29985.
2) New starting compound: Pimeloyl-CoA <=> 8-Amino-7-oxononanoate. Pimeloyl-CoA + L-Alanine <=> 8-Amino-7-oxononanoate + CoA + CO2 (R03210, EC 2.3.1.47). Catalysed by 8-amino-7-oxononanoate synthase: HA039_01195, HA039_29985.
3) 8-Amino-7-oxononanoate <=> 7,8-Diaminononanoate. S-Adenosyl-L-methionine + 8-Amino-7-oxononanoate <=> S-Adenosyl-4-methylthio-2-oxobutanoate + 7,8-Diaminononanoate (R03231, EC 2.6.1.62). Catalysed by adenosylmethionine---8-amino-7-oxononanoate aminotransferase: HA039_29975.
4) 7,8-Diaminononanoate <=> Dethiobiotin. ATP + 7,8-Diaminononanoate + CO2 <=> ADP + Orthophosphate + Dethiobiotin (R03182, EC 6.3.3.3). Catalysed by dethiobiotin synthetase: bioD (HA039_29970).
5) Dethiobiotin <=> Biotin. Dethiobiotin + Sulfur donor + 2 S-Adenosyl-L-methionine + 2 e- + 2 H+ <=> Biotin + 2 L-Methionine + 2 5'-Deoxyadenosine (R01078, EC 2.8.1.6). Catalysed by biotin synthase: bioB (HA039_29980).

## GABA (gamma-Aminobutyrate) shunt (module M00027, complete in this genome)
1) L-Glutamate <=> 4-Aminobutanoate. L-Glutamate <=> 4-Aminobutanoate + CO2 (R00261, EC 4.1.1.15). Catalysed by glutamate decarboxylase: HA039_14800.
2) 4-Aminobutanoate <=> Succinate semialdehyde. 4-Aminobutanoate + 2-Oxoglutarate <=> Succinate semialdehyde + L-Glutamate (R01648, EC 2.6.1.19). Catalysed by 4-aminobutyrate aminotransferase: HA039_05595; 4-aminobutyrate aminotransferase / (S)-3-amino-2-methylpropionate transaminase / 5-aminovalerate transaminase: gabT (HA039_08825).
3) Succinate semialdehyde <=> Succinate. Succinate semialdehyde + NAD+ + H2O <=> Succinate + NADH + H+ (R00713, EC 1.2.1.16). Catalysed by succinate-semialdehyde dehydrogenase / glutarate-semialdehyde dehydrogenase: HA039_02135, HA039_02350, HA039_12935. Alternatively: Succinate semialdehyde + NADP+ + H2O <=> Succinate + NADPH + H+ (R00714, EC 1.2.1.16, 1.2.1.79). Catalysed by succinate-semialdehyde dehydrogenase / glutarate-semialdehyde dehydrogenase: HA039_02135, HA039_02350, HA039_12935.

## Methionine degradation (module M00035, complete in this genome)
1) L-Methionine <=> S-Adenosyl-L-methionine. Orthophosphate + Diphosphate + S-Adenosyl-L-methionine <=> ATP + L-Methionine + H2O (R00177, EC 2.5.1.6). Catalysed by S-adenosylmethionine synthetase: HA039_28880.
2) S-Adenosyl-L-methionine <=> S-Adenosyl-L-homocysteine. S-Adenosyl-L-methionine + DNA cytosine <=> S-Adenosyl-L-homocysteine + 5-Methylcytosine in DNA (R04858, EC 2.1.1.37). Catalysed by DNA (cytosine-5)-methyltransferase 1: HA039_14970, HA039_14975, HA039_17915, HA039_22315.
3) S-Adenosyl-L-homocysteine <=> L-Homocysteine. S-Adenosyl-L-homocysteine + H2O <=> Adenosine + L-Homocysteine (R00192, EC 3.13.2.1). Catalysed by adenosylhomocysteinase: HA039_21625.
4) L-Serine + L-Homocysteine <=> L-Cystathionine. L-Serine + L-Homocysteine <=> L-Cystathionine + H2O (R01290, EC 4.2.1.22). Catalysed by cystathionine beta-synthase: HA039_21230, HA039_32280.

## Adenine ribonucleotide biosynthesis, IMP => ADP,ATP (module M00049, complete in this genome)
1) IMP <=> N6-(1,2-Dicarboxyethyl)-AMP. GTP + IMP + L-Aspartate <=> GDP + Orthophosphate + N6-(1,2-Dicarboxyethyl)-AMP (R01135, EC 6.3.4.4). Catalysed by adenylosuccinate synthase: HA039_15580.
2) N6-(1,2-Dicarboxyethyl)-AMP <=> AMP. N6-(1,2-Dicarboxyethyl)-AMP <=> Fumarate + AMP (R01083, EC 4.3.2.2). Catalysed by adenylosuccinate lyase: HA039_29870.
3) AMP <=> ADP. ATP + AMP <=> 2 ADP (R00127, EC 2.7.4.3). Catalysed by adenylate kinase: HA039_13310.
4) ADP <=> ATP. ATP + NDP <=> ADP + Nucleoside triphosphate (R00331, EC 2.7.4.6). Catalysed by nucleoside-diphosphate kinase: ndk.

## Assimilatory sulfate reduction, sulfate => H2S (module M00176, complete in this genome)
1) Sulfate <=> Adenylyl sulfate. ATP + Sulfate <=> Diphosphate + Adenylyl sulfate (R00529, EC 2.7.7.4). Catalysed by sulfate adenylyltransferase subunit 1: HA039_06630; sulfate adenylyltransferase subunit 2: cysD (HA039_06625).
2) Adenylyl sulfate <=> 3'-Phosphoadenylyl sulfate. ATP + Adenylyl sulfate <=> ADP + 3'-Phosphoadenylyl sulfate (R00509, EC 2.7.1.25). Catalysed by adenylylsulfate kinase: cysC (HA039_06620).
3) 3'-Phosphoadenylyl sulfate <=> Sulfite. Thioredoxin + 3'-Phosphoadenylyl sulfate <=> Thioredoxin disulfide + Sulfite + Adenosine 3',5'-bisphosphate (R02021, EC 1.8.4.8). Catalysed by phosphoadenosine phosphosulfate reductase: HA039_06615.
4) Sulfite <=> Hydrogen sulfide. Hydrogen sulfide + 6 Oxidized ferredoxin + 3 H2O <=> Sulfite + 6 Reduced ferredoxin + 6 H+ (R00859, EC 1.8.7.1). Catalysed by sulfite reductase (ferredoxin): HA039_06605.

## UDP-Glc biosynthesis, Glc => UDP-Glc (module M00549, complete in this genome)
1) alpha-D-Glucose <=> alpha-D-Glucose 6-phosphate. Reaction R01786 (HA039_06175, HA039_19325, HA039_25445, HA039_31445), as in step 1 of module M00001. Alternatively: Reaction R02189 (HA039_11620), as in step 1 of module M00001.
2) alpha-D-Glucose 6-phosphate <=> D-Glucose 1-phosphate. D-Glucose 1-phosphate <=> alpha-D-Glucose 6-phosphate (R00959, EC 5.4.2.2). Catalysed by phosphoglucomutase: HA039_31725.
3) D-Glucose 1-phosphate <=> UDP-glucose. UTP + D-Glucose 1-phosphate <=> Diphosphate + UDP-glucose (R00289, EC 2.7.7.9). Catalysed by UTP--glucose-1-phosphate uridylyltransferase: galU (HA039_20230).

## Glycine cleavage system (module M00621, complete in this genome)
1) Glycine + Lipoylprotein <=> [Protein]-S8-aminomethyldihydrolipoyllysine + CO2 (R03425, EC 1.4.4.2). Catalysed by glycine cleavage system P protein (glycine dehydrogenase): gcvP (HA039_29315).
2) [Protein]-S8-aminomethyldihydrolipoyllysine + Tetrahydrofolate <=> Dihydrolipoylprotein + 5,10-Methylenetetrahydrofolate + Ammonia (R04125, EC 2.1.2.10). Catalysed by glycine cleavage system T protein (aminomethyltransferase): gcvT (HA039_09670).
3) Dihydrolipoylprotein <=> Lipoylprotein. Dihydrolipoylprotein + NAD+ <=> Lipoylprotein + NADH + H+ (R03815, EC 1.8.1.4). Catalysed by dihydrolipoyl dehydrogenase: lpdA.
4) From the substrate of step 2: Glycine + Tetrahydrofolate <=> Ammonia + 5,10-Methylenetetrahydrofolate. Glycine + Tetrahydrofolate + NAD+ <=> 5,10-Methylenetetrahydrofolate + Ammonia + CO2 + NADH + H+ (R01221, EC 1.4.1.27). Catalysed by glycine cleavage system P protein (glycine dehydrogenase): gcvP; dihydrolipoyl dehydrogenase: lpdA; glycine cleavage system T protein (aminomethyltransferase): gcvT; glycine cleavage system H protein: gcvH (HA039_09675).

## Galactose degradation, Leloir pathway, galactose => alpha-D-glucose-1P (module M00632, complete in this genome)
1) D-Galactose <=> alpha-D-Galactose (R10619, EC 5.1.3.3). Catalysed by aldose 1-epimerase: HA039_15675, HA039_24255.
2) alpha-D-Galactose <=> alpha-D-Galactose 1-phosphate. ATP + alpha-D-Galactose <=> ADP + alpha-D-Galactose 1-phosphate (R01092, EC 2.7.1.6). Catalysed by galactokinase: galK (HA039_20895).
3) alpha-D-Galactose 1-phosphate + UDP-glucose <=> UDP-alpha-D-galactose + D-Glucose 1-phosphate. UDP-glucose + alpha-D-Galactose 1-phosphate <=> D-Glucose 1-phosphate + UDP-alpha-D-galactose (R00955, EC 2.7.7.12). Catalysed by UDPglucose--hexose-1-phosphate uridylyltransferase: galT (HA039_20885).
4) UDP-alpha-D-galactose <=> UDP-glucose. UDP-glucose <=> UDP-alpha-D-galactose (R00291, EC 5.1.3.2). Catalysed by UDP-glucose 4-epimerase: galE (HA039_04350), HA039_14370, galE (HA039_20890).

## Leucine biosynthesis, 2-oxoisovalerate => 2-oxoisocaproate (module M00432, complete in this genome)
1) 3-Methyl-2-oxobutanoic acid + Acetyl-CoA <=> alpha-Isopropylmalate. alpha-Isopropylmalate + CoA <=> Acetyl-CoA + 3-Methyl-2-oxobutanoic acid + H2O (R01213, EC 2.3.3.13). Catalysed by 2-isopropylmalate synthase: HA039_09400, leuA (HA039_16085), leuA (HA039_23815).
2) alpha-Isopropylmalate => (2R,3S)-3-Isopropylmalate. alpha-Isopropylmalate <=> 2-Isopropylmaleate + H2O (R03968, EC 4.2.1.33). Catalysed by 3-isopropylmalate/(R)-2-methylmalate dehydratase large subunit: leuC (HA039_09255); 3-isopropylmalate/(R)-2-methylmalate dehydratase small subunit: leuD (HA039_09250). Then: (2R,3S)-3-Isopropylmalate <=> 2-Isopropylmaleate + H2O (R04001, EC 4.2.1.33). Catalysed by 3-isopropylmalate/(R)-2-methylmalate dehydratase large subunit: leuC; 3-isopropylmalate/(R)-2-methylmalate dehydratase small subunit: leuD.
3) (2R,3S)-3-Isopropylmalate <=> 4-Methyl-2-oxopentanoate. (2R,3S)-3-Isopropylmalate + NAD+ <=> (2S)-2-Isopropyl-3-oxosuccinate + NADH + H+ (R04426, EC 1.1.1.85). Catalysed by 3-isopropylmalate dehydrogenase: HA039_09410. Then: 4-Methyl-2-oxopentanoate + CO2 <=> (2S)-2-Isopropyl-3-oxosuccinate (R01652). Non-enzymatic.

## dTDP-L-Rha biosynthesis, Glc-1P => dTDP-L-Rha (module M00793, complete in this genome)
1) D-Glucose 1-phosphate <=> dTDP-glucose. dTTP + D-Glucose 1-phosphate <=> Diphosphate + dTDP-glucose (R02328, EC 2.7.7.24). Catalysed by glucose-1-phosphate thymidylyltransferase: rfbA (HA039_05800), HA039_23520.
2) dTDP-glucose <=> dTDP-4-oxo-6-deoxy-D-glucose. dTDP-glucose <=> dTDP-4-oxo-6-deoxy-D-glucose + H2O (R06513, EC 4.2.1.46). Catalysed by dTDP-glucose 4,6-dehydratase: rfbB (HA039_23525).
3) dTDP-4-oxo-6-deoxy-D-glucose <=> dTDP-4-dehydro-beta-L-rhamnose (R06514, EC 5.1.3.13). Catalysed by dTDP-4-dehydrorhamnose 3,5-epimerase: rfbC (HA039_23545).
4) dTDP-4-dehydro-beta-L-rhamnose <=> dTDP-L-rhamnose. dTDP-L-rhamnose + NADP+ <=> dTDP-4-dehydro-beta-L-rhamnose + NADPH + H+ (R02777, EC 1.1.1.133). Catalysed by dTDP-4-dehydrorhamnose reductase: rfbD (HA039_23530).

## Lipoic acid biosynthesis, plants and bacteria, octanoyl-ACP => dihydrolipoyl-E2/H (module M00881, complete in this genome)
1) Octanoyl-[acp] <=> [Lipoyl-carrier protein E2]-N6-octanoyl-L-lysine. Octanoyl-[acp] + Lipoyl-carrier protein E2 <=> [Lipoyl-carrier protein E2]-N6-octanoyl-L-lysine + Acyl-carrier protein (R12427, EC 2.3.1.181). Catalysed by lipoyl(octanoyl) transferase: lipB (HA039_25155).
